One subsystem of Path2Models BMID000000142537, a genome-scale metabolic model of Escherichia coli (strain 'clone D i2'): 1 reaction and 1 gene.
The model assigns no subsystems; reactions are grouped by the KEGG pathway of their KEGG reaction, so a group may be only a fragment of its pathway. Arrows are two-way because the pipeline did not curate directions.

reaction | equation | compartment | EC | gene rule | PMID
R05506 | CoA + 3-oxo-3-phenylpropionyl-CoA <=> acetyl-CoA(4-) + benzoyl-CoA | intracellular | 2.3.1.-, 2.3.1.16 | i02_2684 | -

Subsystem: Ethylbenzene degradation